Path2Models BMID000000142056: beta-Alanine metabolism
Organism: Desulfovibrio piezophilus (strain DSM 21447 / JCM 15486 / C1TLV30)
3 reactions and 3 genes.
The model assigns no subsystems; reactions are grouped by the KEGG pathway of their KEGG reaction, so a group may be only a fragment of its pathway. Arrows are two-way because the pipeline did not curate directions.

1. 5,6-Dihydrouracil amidohydrolase (MNXR1580_i), EC 3.5.2.2
   H2O + 5,6-dihydrouracil <=> H(+) + N-carbamoyl-beta-alaninate  (intracellular)
   Genes: BN4_11189
   KEGG R02269

2. (R)-Pantoate:beta-alanine ligase (AMP-forming) (MNXR4088_i), EC 6.3.2.1
   H(+) + diphosphate(3-) + AMP + (R)-pantothenate <=> beta-alanine zwitterion + ATP + (R)-pantoate  (intracellular)
   Genes: BN4_11428
   KEGG R02473

3. L-aspartate 1-carboxy-lyase (beta-alanine-forming) (MNXR855_i), EC 4.1.1.11, 4.1.1.15
   H(+) + L-aspartate(1-) <=> CO(2) + beta-alanine zwitterion  (intracellular)
   Genes: BN4_11429
   KEGG R00489

Genes: BN4_11189, BN4_11428, BN4_11429